AGORA2 Shigella sonnei 4822 66, a genome-scale metabolic model of Shigella sonnei 4822 66: subsystems with one or two reactions

Carbon fixation pathways in prokaryotes
1. 3-Hydroxypropionyl-CoA hydro-lyase (3HPCOAHL)
   3-hydroxypropanoyl-CoA(4-) ⇌ Water + acryloyl-CoA(4-)  (cytosol)
   Genes: BD96_RS10515 or BD96_RS02735

Aminobenzoate degradation
1. 4-Nitrophenyl phosphate phosphohydrolase (4NTPPH2), EC 3.1.3.1, 3.1.3.2, 3.1.3.41
   4-nitrophenyl phosphate(2-) + Water → proton + hydrogenphosphate + 4-Hydroxynitrobenzene, p-Nitrophenol  (cytosol)
   Genes: BD96_RS19245
2. Acylamide aminohydrolase (BZAMAH), EC 3.5.1.4
   Benzamide + Water → benzoate + Ammonium  (cytosol)
   Genes: BD96_RS19775

Beta-alanine metabolism
1. Aminobutyraldehyde Dehydrogenase (ABUTD), EC 1.2.1.-, 1.2.1.19, 1.2.1.3
   4-Aminobutanal + Water + Nicotinamide adenine dinucleotide → 4-Aminobutanoate + 2 proton + Nicotinamide adenine dinucleotide - reduced  (cytosol)
   Genes: BD96_RS08785
2. Aspartate 1-Decarboxylase (ASP1DC), EC 4.1.1.11, 4.1.1.15
   L-aspartate + proton → beta-alanine + Carbon dioxide  (cytosol)
   Genes: 766164.3.124.peg

Transport, extracellular
1. Benzamide diffusion extracellular to periplasm (BZAMtex)
   Benzamide [extracellular space] ⇌ Benzamide [periplasm]

Biosynthesis of siderophore group nonribosomal peptides
1. isochorismatase (ICHORT), EC 3.3.2.1
   Water + Isochorismate → 2,3-Dihydro-2,3-dihydroxybenzoate + Pyruvate  (cytosol)
   Genes: BD96_RS18270
2. 2,3-dihydro-2,3-dihydroxybenzoate dehydrogenase (DHBD), EC 1.3.1.28
   2,3-Dihydro-2,3-dihydroxybenzoate + Nicotinamide adenine dinucleotide ⇌ 2,3-Dihydroxybenzoate + proton + Nicotinamide adenine dinucleotide - reduced  (cytosol)
   Genes: BD96_RS18265

Nucleotide sugar metabolism
1. Glucose-1-Phosphate Thymidylyltransferase (G1PTT), EC 2.7.7.24
   dTTP + D-Glucose 1-phosphate + proton → dTDP-glucose(2-) + Diphosphate  (cytosol)
   Genes: BD96_RS03030
2. DTDPglucose 4, 6-Dehydratase (TDPGDH), EC 4.2.1.46
   dTDP-glucose(2-) → dTDP-4-dehydro-6-deoxy-alpha-D-glucose(2-) + Water  (cytosol)
   Genes: BD96_RS03035

Heparan sulfate degradation
1. B-galactosidase (Lactulose) (GALASE_LACTL)
   Water + Lactulose → D-Fructose + D-Galactose  (cytosol)
   Genes: 766164.3.309_12.peg or 766164.3.3329_12.peg

tRNA Charging
1. glutamyl-tRNA reductase (GLUTRR), EC 1.2.1.70
   L-Glutamyl-tRNA(Glu) + proton + Nicotinamide adenine dinucleotide phosphate - reduced → L-Glutamate 1-semialdehyde + Nicotinamide adenine dinucleotide phosphate + tRNA (Glu)  (cytosol)
   Genes: BD96_RS12020
2. Glutamyl-tRNA synthetase (GLUTRS), EC 6.1.1.17
   ATP + L-glutamate + tRNA (Glu) → AMP + L-Glutamyl-tRNA(Glu) + Diphosphate  (cytosol)
   Genes: BD96_RS10075

Miscellaneous
1. Carboxylic Acid Dissociation (H2CO3D), EC 4.2.1.1
   Carbon dioxide + Water ⇌ proton + Bicarbonate  (cytosol)
   Genes: BD96_RS20330

Histidine metabolism
1. iad[c] amidohydrolase (INHINDH), EC 3.5.1.4
   Water + Indole-3-acetamide → indole-3-acetate + Ammonium  (cytosol)
   Genes: BD96_RS19775

Squalene and cholesterol synthesis
1. Isopentenyl-Diphosphate D-Isomerase (IPDDI), EC 5.3.3.2
   Isopentenyl diphosphate ⇌ Dimethylallyl diphosphate  (cytosol)
   Genes: BD96_RS07505

Nitrogen metabolism
1. nitric oxide dioxygenase (NODOx), EC 1.14.12.17
   Nicotinamide adenine dinucleotide - reduced + 2 Nitric oxide + 2 O2 → proton + Nicotinamide adenine dinucleotide + 2 Nitrate  (cytosol)
   Genes: 766164.3.2694_88.peg
2. nitric oxide dioxygenase (NODOy), EC 1.14.12.17
   Nicotinamide adenine dinucleotide phosphate - reduced + 2 Nitric oxide + 2 O2 → proton + Nicotinamide adenine dinucleotide phosphate + 2 Nitrate  (cytosol)
   Genes: 766164.3.2694_88.peg

Oxidative phosphorylation
1. Inorganic Diphosphatase (PPA), EC 3.6.1.1
   Water + Diphosphate → proton + 2 hydrogenphosphate  (cytosol)
   Genes: BD96_RS00870

Lipoate metabolism
1. RE1944 (RE1944C), EC 2.3.1.65
   ATP + Lipoate ⇌ lipoyl-AMP(1-) + Diphosphate  (cytosol)
   Genes: BD96_RS00275 or BD96_RS00270

Selenoamino acid metabolism
1. Selenophosphate Synthase (SELNPS), EC 2.7.9.3
   ATP + Water + Selenide → AMP + hydrogenphosphate + Selenophosphate  (cytosol)
   Genes: BD96_RS14580

Naphthalene degradation
1. Acetyl-CoA:acetoacetyl-CoA transferase, alpha subunit (EC 2.8.3.8) (SNCOAT), EC 2.8.3.-
   Naphthyl-2-methyl-succinic acid + Succinyl-CoA ⇌ Naphthyl-2-methyl-succinyl-CoA + Succinate  (cytosol)
   Genes: (BD96_RS11070 or BD96_RS14270) and (BD96_RS14270 or BD96_RS11075)